Unassigned in Staphylococcus epidermidis ATCC 12228
Subsystem of AGORA 1.03 Staphylococcus epidermidis ATCC 12228, a genome-scale metabolic model of Staphylococcus epidermidis ATCC 12228. It holds 5 reactions and 6 genes.

1. Oxaloacetate Decarboxylase, EC 1.1.1.38, 1.1.1.40, 4.1.1.3
   H+ + Oxaloacetate => CO2 + pyruvate  (cytosol)
   Genes: g.165.peg.1963

2. D-Glyceraldehyde:NAD+ Oxidoreductase Ec:1.2.1.3
   D-Glyceraldehyde + H2O + NAD+ <=> D-glycerate + 2 H+ + NADH  (cytosol)
   Genes: g.165.peg.293 or g.165.peg.604

3. ATP:(R)-Glycerate 3-Phosphotransferase Ec:2.7.1.31
   ATP + D-glycerate => 3-Phospho-D-glycerate + ADP + H+  (cytosol)
   Genes: g.165.peg.1807 or g.165.peg.1823

4. Isocitrate:NADP+ Oxidoreductase (Decarboxylating) Ec:1.1.1.42
   Isocitrate + NADP+ <=> oxalatosuccinate(3-) + H+ + NADPH  (cytosol)
   Genes: g.165.peg.952

5. Oxalosuccinate:NADP+ Oxidoreductase (Decarboxylating) Ec:1.1.1.42
   oxalatosuccinate(3-) + H+ => 2-Oxoglutarate + CO2  (cytosol)
   Genes: g.165.peg.952

Genes: g.165.peg.1963, g.165.peg.952, g.165.peg.1807, g.165.peg.1823, g.165.peg.293, g.165.peg.604